Lipid Metabolism in an organism or community that the file does not name
Subsystem of W294_S159.asm1 (Gibbons-Lab/2023_cdiff_venturelli), a genome-scale metabolic model of an organism or community that the file does not name. It holds 5 reactions and 2 genes.
The model file names no subsystems; reactions are grouped by the subsystem or pathway that their identifiers have in BiGG, VMH, KEGG or MetaCyc, so a group may be only a fragment of its pathway.

- Sn-Glycero-3-phosphocholine + H2O => Choline + Glycerol 3-phosphate + H+ in the extracellular space. Glycerophosphodiester phosphodiesterase (Glycerophosphocholine), encoded by W294_S159_k141_67_63.
- Glycerophosphoglycerol + H2O => Glycerol 3-phosphate + Glycerol + H+ in the extracellular space. Glycerophosphodiester phosphodiesterase (Glycerophosphoethanolamine), encoded by W294_S159_k141_67_63.
- Glycerophosphoserine + H2O => Glycerol 3-phosphate + H+ + L-Serine in the extracellular space. Glycerophosphodiester phosphodiesterase (Glycerophosphoserine), encoded by W294_S159_k141_67_63.
- Glycerophosphoglycerol [extracellular space] + H2O [cytosol] => Glycerol 3-phosphate [cytosol] + Glycerol [cytosol] + H+ [cytosol]. Glycerophosphodiester phosphodiesterase (Glycerophosphoglycerol), encoded by W294_S159_k141_67_63.
- H2O + Nicotinamide adenine dinucleotide <=> AMP + NMN + 2 H+ in the cytosol. NAD diphosphatase, peroxisomal, encoded by W294_S159_k141_178_51.

Genes: W294_S159_k141_67_63, W294_S159_k141_178_51